Arginine and proline metabolism in an organism or community that the file does not name
Subsystem of SRR9219946.asm1 (Gibbons-Lab/2021_microbiome_course_data), a genome-scale metabolic model of an organism or community that the file does not name. It holds 58 reactions and 56 genes.
The model file names no subsystems; reactions are grouped by the subsystem or pathway that their identifiers have in BiGG, VMH, KEGG or MetaCyc, so a group may be only a fragment of its pathway.

reaction | equation | compartment | EC | gene rule | PMID
Acetylornithine deacetylase | N2-Acetyl-L-ornithine + H2O => Acetate + Ornithine | cytosol | 3.5.1.14, 3.5.1.16 | k141_157_127 or k141_30_72 | -
Ornithine carbamoyltransferase | Carbamoyl phosphate + Ornithine <=> L-Citrulline + H+ + Phosphate | cytosol | 2.1.3.3 | k141_40_46 | -
Argininosuccinate synthase | L-Aspartate + ATP + L-Citrulline => AMP + N(omega)-(L-Arginino)succinate + H+ + Diphosphate | cytosol | 6.3.4.5 | k141_134_156 or k141_157_130 | -
Argininosuccinate lyase | N(omega)-(L-Arginino)succinate <=> L-Arginine + Fumarate | cytosol | 4.3.2.1 | k141_134_156 or k141_157_130 | -
Arginine decarboxylase | L-Arginine + H+ => Agmatine + CO2 | cytosol | 4.1.1.19 | k141_64_38 or k141_92_108 | -
Agmatinase | Agmatine + H2O => Putrescine + Urea | cytosol | 3.5.3.11 | k141_64_40 | -
Putrescine Transaminase | 2-Oxoglutarate + Putrescine => 4-Aminobutanal + L-Glutamate | cytosol | 2.6.1.29, 2.6.1.82 | k141_134_62 or k141_64_336 | -
Aminobutyraldehyde dehydrogenase | 4-Aminobutanal + H2O + NAD+ => 4-Aminobutanoate + 2 H+ + NADH | cytosol | 1.2.1.-, 1.2.1.19, 1.2.1.3 | k141_203_178 or k141_30_15 or k141_30_98 or k141_39_44 or k141_60_135 | -
4-aminobutyrate transaminase | 4-Aminobutanoate + 2-Oxoglutarate => L-Glutamate + Succinic semialdehyde | cytosol | 2.6.1.19 | k141_30_96 or k141_60_137 or k141_64_336 | -
N-acetylglutamate synthase | Acetyl-CoA + L-Glutamate => N-Acetyl-L-glutamate + CoA + H+ | cytosol | 2.3.1.1 | k141_30_9 or k141_64_183 | -
Acetylglutamate kinase | N-Acetyl-L-glutamate + ATP => N-Acetyl-L-glutamyl 5-phosphate + ADP | cytosol | 2.7.2.8 | k141_157_129 | -
N-acetyl-g-glutamyl-phosphate reductase | N-Acetyl-L-glutamate 5-semialdehyde + NADP+ + Phosphate <=> N-Acetyl-L-glutamyl 5-phosphate + H+ + NADPH | cytosol | 1.2.1.38 | k141_157_128 | -
Acetylornithine transaminase | N2-Acetyl-L-ornithine + 2-Oxoglutarate <=> N-Acetyl-L-glutamate 5-semialdehyde + L-Glutamate | cytosol | 2.6.1.11 | k141_134_62 or k141_30_96 or k141_53_192 or k141_60_137 or k141_64_336 | -
N-acetylornithine deacetylase | N-Acetyl-L-glutamate 5-semialdehyde + H2O => Acetate + L-Glutamate 5-semialdehyde | cytosol | - | k141_157_127 | -
L-glutamate 5-semialdehyde dehydratase (spontaneous) | L-Glutamate 5-semialdehyde => 1-Pyrroline-5-carboxylate + H2O + H+ | cytosol | - | none (spontaneous) | -
1-pyrroline-5-carboxylate dehydrogenase | 1-Pyrroline-5-carboxylate + 2 H2O + NAD+ => L-Glutamate + H+ + NADH | cytosol | 1.2.1.88, 1.5.1.12 | k141_164_62 | -
Glutamate 5-kinase | ATP + L-Glutamate => ADP + L-Glutamate 5-phosphate | cytosol | 2.7.2.11 | k141_211_67 or k141_211_68 | -
Glutamate-5-semialdehyde dehydrogenase | L-Glutamate 5-phosphate + H+ + NADPH => L-Glutamate 5-semialdehyde + NADP+ + Phosphate | cytosol | 1.2.1.41 | k141_211_67 | -
Ornithine transaminase | 2-Oxoglutarate + Ornithine <=> L-Glutamate 5-semialdehyde + L-Glutamate | cytosol | 2.6.1.13 | k141_134_62 or k141_53_192 or k141_60_137 | -
2-keto-4-methylthiobutyrate transamination | 2-keto-4-methylthiobutyrate + L-Glutamate => 2-Oxoglutarate + L-Methionine | cytosol | 2.6.1.5, 2.6.1.57 | k141_92_48 | -
L erythro 4 Hydroxyglutamate2 oxoglutarate aminotransferase | 2-Oxoglutarate + L erythro 4 Hydroxyglutamate => 4 Hydroxy 2 oxoglutarate + L-Glutamate | cytosol | 2.6.1.23 | k141_111_40 or k141_117_130 or k141_30_20 or k141_60_11 or k141_66_188 or k141_92_48 | -
Succinylornithine transaminase | 2-Oxoglutarate + N2-Succinyl-L-ornithine => L-Glutamate + N2-Succinyl-L-glutamate 5-semialdehyde | cytosol | 2.6.1.81 | k141_53_192 or k141_60_137 | -
Succinylglutamic semialdehyde dehydrogenase | H2O + NAD+ + N2-Succinyl-L-glutamate 5-semialdehyde => 2 H+ + NADH + N2-Succinyl-L-glutamate | cytosol | 1.2.1.71 | k141_60_135 | -
Succinylglutamate desuccinylase | H2O + N2-Succinyl-L-glutamate => L-Glutamate + Succinate | cytosol | 3.5.1.96 | k141_60_133 | -
Glutamate 5 semialdehyde dehydrogenase | L-Glutamate 5-phosphate + H+ + NADH => L-Glutamate 5-semialdehyde + NAD+ + Phosphate | cytosol | 1.2.1.41 | k141_211_67 | -
Pyrroline-5-carboxylate reductase | 1-Pyrroline-5-carboxylate + 2 H+ + NADPH => NADP+ + L-Proline | cytosol | 1.5.1.2 | k141_203_108 | -
Proline dehydrogenase | FAD + L-Proline => 1-Pyrroline-5-carboxylate + FADH2 + H+ | cytosol | 1.5.-.-, 1.5.99.8 | k141_164_62 | -
Pyrroline-5-carboxylate reductase(nadh) | 1-Pyrroline-5-carboxylate + 2 H+ + NADH => NAD+ + L-Proline | cytosol | 1.5.1.2, 1.5.99.8 | k141_203_108 | -
Proline dehydrogenase (q8) | L-Proline + Ubiquinone-8 => 1-Pyrroline-5-carboxylate + H+ + Ubiquinol-8 | cytosol | - | k141_164_62 | -
PROR | L-Proline <=> D-Proline + H+ | cytosol | - | - | -
Succinate-semialdehyde dehydrogenase (NAD) | H2O + NAD+ + Succinic semialdehyde => 2 H+ + NADH + Succinate | cytosol | 1.2.1.16, 1.2.1.24 | k141_105_22 or k141_134_110 or k141_17_20 or k141_64_337 | -
Succinate-semialdehyde dehydrogenase (NADP) | H2O + NADP+ + Succinic semialdehyde => 2 H+ + NADPH + Succinate | cytosol | 1.2.1.16, 1.2.1.79 | k141_105_22 or k141_111_171 or k141_17_20 or k141_64_337 | -
Spermidine synthase | S-Adenosylmethioninamine + Putrescine => 5-Methylthioadenosine + H+ + Spermidine | cytosol | 2.5.1.16 | k141_148_284 | -
Methylthioadenosine nucleosidase | 5-Methylthioadenosine + H2O => 5-Methylthio-D-ribose + Adenine | cytosol | 3.2.2.16, 3.2.2.9 | k141_148_322 | -
5-methylthioribose kinase | 5-Methylthio-D-ribose + ATP => 5-Methylthio-5-deoxy-D-ribose 1-phosphate + ADP + H+ | cytosol | 2.7.1.100 | k141_118_5 | -
5-methylthioribose-1-phosphate isomerase | 5-Methylthio-5-deoxy-D-ribose 1-phosphate <=> 5-Methylthio-5-deoxy-D-ribulose 1-phosphate | cytosol | 5.3.1.23 | k141_118_5 or k141_118_6 | -
5-Methylthio-5-deoxy-D-ribulose 1-phosphate dehydratase | 5-Methylthio-5-deoxy-D-ribulose 1-phosphate => 2,3-diketo-5-methylthio-1-phosphopentane + H2O | cytosol | 4.2.1.109 | - | -
Glutathionylspermidine synthetase | ATP + Reduced glutathione + Spermidine => ADP + Glutathionylspermidine + H+ + Phosphate | cytosol | 6.3.1.8, 6.3.1.9 | k141_16_61 | -
Glutathionylspermidine amidase | Glutathionylspermidine + H2O => Reduced glutathione + Spermidine | cytosol | 3.5.1.-, 3.5.1.78 | k141_16_61 | -
Arginine racemase | L-Arginine <=> D-Arginine | cytosol | - | k141_92_47 | -
Arginine succinyltransferase | L-Arginine + Succinyl-CoA => CoA + H+ + N2-Succinyl-L-arginine | cytosol | 2.3.1.109 | k141_60_136 | -
Succinylarginine dihydrolase | 2 H2O + 2 H+ + N2-Succinyl-L-arginine => CO2 + 2 Ammonium + N2-Succinyl-L-ornithine | cytosol | 3.5.3.23 | k141_60_134 | -
Ornithine carbamoyltransferase  catabolic | L-Citrulline + H+ + Phosphate => Carbamoyl phosphate + Ornithine | cytosol | - | k141_40_46 | -
Ornithine Decarboxylase | H+ + Ornithine => CO2 + Putrescine | cytosol | 4.1.1.17 | k141_64_10 or k141_64_162 | -
Adenosylmethionine decarboxylase | S-Adenosyl-L-methionine + H+ => S-Adenosylmethioninamine + CO2 | cytosol | 4.1.1.50 | k141_148_283 | -
Aminopeptidase (pro-gly) | H2O + L-Prolinylglycine => Glycine + L-Proline | cytosol | - | k141_117_134 or k141_1_75 or k141_211_73 or k141_40_52 | -
Arginine decarboxylase | L-Arginine + H+ => Agmatine + CO2 | periplasm | 4.1.1.19 | k141_64_38 | -
Carbamoyl-phosphate synthase (glutamine-hydrolysing) | 2 ATP + L-Glutamine + H2O + Bicarbonate => 2 ADP + Carbamoyl phosphate + L-Glutamate + 2 H+ + Phosphate | cytosol | 6.3.5.5 | k141_148_198 or k141_148_199 or k141_40_38 or (k141_148_198 and k141_148_199) | -
Oxoarginine decarboxylase | 2-Oxoarginine + H+ => CO2 + 4-Guanidinobutanal | cytosol | 4.1.1.75 | - | -
4 Guanidinobutanoate | 4-Guanidinobutanal + H2O + NAD+ => 4 Guanidinobutanoate + 2 H+ + NADH | cytosol | 1.2.1.54 | k141_30_98 | -
4-Guanidinobutanoate amidinohydrolase | 4 Guanidinobutanoate + H2O => 4-Aminobutanoate + Urea | cytosol | 3.5.3.7 | k141_64_40 | -
L hydroxyproline reductase  NAD | L 1 Pyrroline 3 hydroxy 5 carboxylate + 2 H+ + NADH => Trans 4 Hydroxy L proline + NAD+ | cytosol | 1.5.1.12, 1.5.1.2 | k141_203_108 | -
L hydroxyproline reductase  NADP | L 1 Pyrroline 3 hydroxy 5 carboxylate + 2 H+ + NADPH <=> Trans 4 Hydroxy L proline + NADP+ | cytosol | 1.5.1.12, 1.5.1.2 | k141_203_108 | -
Trans-4-Hydroxy-L-proline:NAD+ 5-oxidoreductase Arginine and proline metabolism EC:1.5.1.2 | Trans 4 Hydroxy L proline + NAD+ <=> L 1 Pyrroline 3 hydroxy 5 carboxylate + 2 H+ + NADH | cytosol | 1.5.1.12, 1.5.1.2 | k141_164_62 | -
L-1-pyrroline-3-hydroxy-5-carboxylate dehydrogenase | L 1 Pyrroline 3 hydroxy 5 carboxylate + 2 H2O + NAD+ => L erythro 4 Hydroxyglutamate + H+ + NADH | cytosol | 1.2.1.88, 1.5.1.12 | k141_164_62 | -
PY5CCR | L 1 Pyrroline 3 hydroxy 5 carboxylate + NADH + 2 H+ => Trans 4 Hydroxy L proline + NAD+ | cytosol | - | k141_203_108 | -
PY5CCR2 | L 1 Pyrroline 3 hydroxy 5 carboxylate + NADPH + 2 H+ => Trans 4 Hydroxy L proline + NADP+ | cytosol | - | k141_203_108 | -
PY5CDHE | L 1 Pyrroline 3 hydroxy 5 carboxylate + 2 H2O + NADP+ => L erythro 4 Hydroxyglutamate + H+ + NADPH | cytosol | - | k141_164_62 | -

Genes: k141_30_96, k141_60_137, k141_64_336, k141_203_178, k141_30_15, k141_30_98, k141_39_44, k141_60_135, k141_157_129, k141_30_9, k141_64_183, k141_157_127, k141_30_72, k141_134_62, k141_53_192, k141_148_283, k141_64_40, k141_157_128, k141_117_134, k141_1_75, k141_211_73, k141_40_52, k141_64_38, k141_92_108, k141_92_47, k141_134_156, k141_157_130, k141_60_136, k141_148_198, k141_148_199, k141_40_38, k141_111_40, k141_117_130, k141_30_20, k141_60_11, k141_66_188, k141_92_48, k141_211_67, k141_211_68, k141_16_61, k141_203_108, k141_164_62, k141_148_322, k141_118_5, k141_118_6, k141_40_46, k141_64_10, k141_64_162, k141_60_134, k141_60_133, k141_148_284, k141_105_22, k141_134_110, k141_17_20, k141_64_337, k141_111_171